Path2Models BMID000000140275: Phenylalanine, tyrosine and tryptophan biosynthesis
Organism: Thiobacillus denitrificans (strain ATCC 25259)
29 reactions and 41 genes.
The model assigns no subsystems; reactions are grouped by the KEGG pathway of their KEGG reaction, so a group may be only a fragment of its pathway. Arrows are two-way because the pipeline did not curate directions.

reaction | equation | compartment | EC | gene rule | PMID
MNXR5139_i: L-serine hydro-lyase [adding 1-C-(indol-3-yl)glycerol 3-phosphate; L-tryptophan and glyceraldehyde-3-phosphate-forming] | H2O + D-glyceraldehyde 3-phosphate + L-tryptophan zwitterion ⇌ L-serine + (1S,2R)-1-C-(indol-3-yl)glycerol 3-phosphate(2-) | intracellular | 4.2.1.20 | Tbd_1773 or Tbd_1913 or Tbd_1914 or MetaCyc_GHWG_1815_MONOMER or MetaCyc_GHWG_1956_MONOMER or MetaCyc_GHWG_1957_MONOMER | -
MNXR5141_i: (1S,2R)-1-C-(indol-3-yl)glycerol 3-phosphate D-glyceraldehyde-3-phosphate-lyase | indole + D-glyceraldehyde 3-phosphate ⇌ (1S,2R)-1-C-(indol-3-yl)glycerol 3-phosphate(2-) | intracellular | 4.1.2.8, 4.2.1.20 | Tbd_1913 or MetaCyc_GHWG_1815_MONOMER or MetaCyc_GHWG_1956_MONOMER or MetaCyc_GHWG_1957_MONOMER | -
MNXR3091_i: 1-(2-Carboxyphenylamino)-1-deoxy-D-ribulose-5-phosphate carboxy-lyase(cyclizing) | H(+) + 1-(2-carboxylatophenylamino)-1-deoxy-D-ribulose 5-phosphate(3-) ⇌ CO(2) + H2O + (1S,2R)-1-C-(indol-3-yl)glycerol 3-phosphate(2-) | intracellular | 4.1.1.48 | Tbd_2222 or MetaCyc_GHWG_2271_MONOMER | -
MNXR4404_i: prephenate hydro-lyase (decarboxylating; phenylpyruvate-forming) | H(+) + prephenate ⇌ CO(2) + H2O + keto-phenylpyruvate | intracellular | 1.3.1.12, 4.2.1.51, 4.2.1.91 | Tbd_0951 or MetaCyc_GHWG_974_MONOMER | -
MNXR8552_i: L-arogenate hydro-lyase (decarboxylating; L-phenylalanine-forming) | H(+) + L-arogenate(1-) ⇌ CO(2) + H2O + L-phenylalanine | intracellular | 4.2.1.51, 4.2.1.91 | Tbd_0951 | -
MNXR4402_i: Prephenate:NAD+ oxidoreductase(decarboxylating) | prephenate + NAD(+) ⇌ NADH(2-) + CO(2) + 3-(4-hydroxyphenyl)pyruvate | intracellular | 1.3.1.12, 1.3.1.43, 1.3.1.52 | Tbd_0953 or MetaCyc_GHWG_976_MONOMER | -
MNXR32524_i: L-tyrosine:2-oxoglutarate aminotransferase | 2-oxoglutarate + L-tyrosine zwitterion ⇌ 3-(4-hydroxyphenyl)pyruvate + L-glutamate | intracellular | 2.6.1.1, 2.6.1.5, 2.6.1.57, 2.6.1.9 | Tbd_1569 or Tbd_0952 or Tbd_1712 | -
MNXR4403_i: Prephenate:NADP+ oxidoreductase(decarboxylating) | CO(2) + 3-(4-hydroxyphenyl)pyruvate + NADPH ⇌ NADP(+) + prephenate | intracellular | 1.3.1.13, 1.3.1.43 | Tbd_0953 | -
MNXR55917_i: Shikimate:NADP+ 3-oxidoreductase | H(+) + NADPH + 3-Dehydroshikimate ⇌ NADP(+) + shikimate | intracellular | 1.1.1.25, 1.1.1.282 | Tbd_2504 or MetaCyc_GHWG_2554_MONOMER | -
MNXR4842_i: ATP:shikimate 3-phosphotransferase | H(+) + 3-phosphoshikimate + ADP ⇌ ATP + shikimate | intracellular | 2.7.1.71 | Tbd_0207 or MetaCyc_GHWG_210_MONOMER | -
MNXR59365_i: Shikimate:pyrroloquinoline-quinone 3-oxidoreductase | 3-Dehydroshikimate + pyrroloquinoline quinol(3-) ⇌ pyrroloquinoline quinone + shikimate | intracellular | 1.1.5.8, 1.1.99.25 | Tbd_2504 | -
MNXR56274_i: shikimate:NAD+ 3-oxidoreductase | H(+) + NADH(2-) + 3-Dehydroshikimate ⇌ shikimate + NAD(+) | intracellular | 1.1.1.-, 1.1.1.25, 1.1.1.282 | Tbd_2504 | -
MNXR7121_i: L-phenylalanine:NAD+ oxidoreductase (deaminating) | H2O + NAD(+) + L-phenylalanine ⇌ H(+) + NADH(2-) + NH4(+) + keto-phenylpyruvate | intracellular | 1.4.1.20, 1.4.1.9 | Tbd_0952 or Tbd_1569 or Tbd_1712 | -
MNXR729_i: chorismate pyruvate-lyase (amino-accepting; anthranilate-forming) | H(+) + anthranilate + H2O + pyruvate ⇌ NH4(+) + chorismate(2-) | intracellular | 4.1.3.27 | Tbd_1546 or Tbd_2224 or Tbd_2228 | -
MNXR1160_i: 5-O-(1-Carboxyvinyl)-3-phosphoshikimate phosphate-lyase (chorismate-forming) | chorismate(2-) + phosphate ⇌ 5-O-(1-carboxylatovinyl)-3-phosphonatoshikimate | intracellular | 4.2.3.5 | Tbd_0666 or MetaCyc_GHWG_681_MONOMER | -
MNXR4464_i: Phosphoenolpyruvate:3-phosphoshikimate 5-O-(1-carboxyvinyl)-transferase | 3-phosphoshikimate + phosphoenolpyruvate ⇌ 5-O-(1-carboxylatovinyl)-3-phosphonatoshikimate + phosphate | intracellular | 2.5.1.19 | Tbd_0954 or MetaCyc_GHWG_977_MONOMER | -
MNXR32743_i: Chorismate pyruvate-lyase (amino-accepting) | H(+) + anthranilate + pyruvate + L-glutamate ⇌ chorismate(2-) + L-glutamine zwitterion | intracellular | 4.1.3.27 | Tbd_1546 or Tbd_2224 or Tbd_2228 or MetaCyc_GHWG_477_MONOMER or MetaCyc_GHWG_2273_MONOMER or MetaCyc_GHWG_2277_MONOMER | -
MNXR1159_i: Chorismate pyruvatemutase | chorismate(2-) ⇌ prephenate | intracellular | 5.4.99.5 | Tbd_0951 or MetaCyc_GHWG_974_MONOMER | -
MNXR10200_i: L-Phenylalanine:oxygen oxidoreductase (deaminating) | H2O + dioxygen + L-phenylalanine ⇌ NH4(+) + keto-phenylpyruvate + hydrogen peroxide | intracellular | 1.4.3.2 | Tbd_0952 or Tbd_1569 or Tbd_1712 | -
MNXR14134_i: L-Tyrosine:oxygen oxidoreductase (deaminating) | H(+) + H2O + dioxygen + L-tyrosine zwitterion ⇌ H(+) + NH4(+) + 3-(4-hydroxyphenyl)pyruvate + hydrogen peroxide | intracellular | 1.4.3.2 | Tbd_0952 or Tbd_1569 or Tbd_1712 | -
MNXR18726_i: L-tyrosine:pyruvate aminotransferase | pyruvate + L-tyrosine zwitterion ⇌ 3-(4-hydroxyphenyl)pyruvate + L-alanine zwitterion | intracellular | 2.6.1.58 | Tbd_0952 or Tbd_1569 or Tbd_1712 | -
MNXR8072_i: L-phenylalanine:pyruvate aminotransferase | pyruvate + L-phenylalanine ⇌ keto-phenylpyruvate + L-alanine zwitterion | intracellular | 2.6.1.58 | Tbd_0952 or Tbd_1569 or Tbd_1712 | -
MNXR32168_i: L-Phenylalanine:2-oxoglutarate aminotransferase | 2-oxoglutarate + L-phenylalanine ⇌ keto-phenylpyruvate + L-glutamate | intracellular | 2.6.1.1, 2.6.1.24, 2.6.1.42, 2.6.1.5, 2.6.1.57, 2.6.1.58, 2.6.1.60, 2.6.1.7, 2.6.1.9 | Tbd_0952 or Tbd_1712 or Tbd_1569 | -
MNXR5140_i: L-serine hydro-lyase (adding indole; L-tryptophan-forming) | H2O + L-tryptophan zwitterion ⇌ indole + L-serine | intracellular | 4.2.1.122, 4.2.1.20 | Tbd_1773 or Tbd_1914 or Tbd_1913 or MetaCyc_GHWG_1815_MONOMER or MetaCyc_GHWG_1956_MONOMER or MetaCyc_GHWG_1957_MONOMER | -
MNXR1486_i: Phosphoenolpyruvate:D-erythrose-4-phosphate C-(1-carboxyvinyl)transferase (phosphate hydrolysing, 2-carboxy-2-oxoethyl-forming) | H2O + D-erythrose 4-phosphate(2-) + phosphoenolpyruvate ⇌ 7-phospho-2-dehydro-3-deoxy-D-arabino-heptonate + phosphate | intracellular | 2.5.1.54, 4.1.2.15 | Tbd_0514 or MetaCyc_GHWG_527_MONOMER | -
MNXR1594_i: 2-Dehydro-3-deoxy-D-arabino-heptonate 7-phosphate phosphate-lyase (cyclyzing) | (-)-3-dehydroquinate + phosphate ⇌ 7-phospho-2-dehydro-3-deoxy-D-arabino-heptonate | intracellular | 4.2.3.4, 4.6.1.3 | Tbd_0315 or Tbd_1885 or MetaCyc_GHWG_318_MONOMER or MetaCyc_GHWG_1928_MONOMER | -
MNXR55047_i: N-(5-Phospho-D-ribosyl)anthranilate:pyrophosphate phosphoribosyl-transferase | anthranilate + 5-phosphoribosyl diphosphate ⇌ diphosphate(3-) + N-(5-phosphonato-beta-D-ribosyl)anthranilate | intracellular | 2.4.2.18 | Tbd_2223 or MetaCyc_GHWG_2272_MONOMER | -
MNXR4422_i: N-(5-Phospho-beta-D-ribosyl)anthranilate ketol-isomerase | N-(5-phosphonato-beta-D-ribosyl)anthranilate ⇌ 1-(2-carboxylatophenylamino)-1-deoxy-D-ribulose 5-phosphate(3-) | intracellular | 5.3.1.24 | Tbd_1915 or MetaCyc_GHWG_1958_MONOMER | -
MNXR55233_i: 3-Dehydroquinate hydro-lyase | H2O + 3-Dehydroshikimate ⇌ (-)-3-dehydroquinate | intracellular | 4.2.1.10 | Tbd_0183 or MetaCyc_GHWG_186_MONOMER | -